One subsystem of vl2_transposed_filled_constrained (YahyaFarooqi/AntiGEM), a genome-scale metabolic model of Bacillus subtilis subsp. subtilis str. 168: 6 reactions and 6 genes.
The model file names no subsystems; reactions are grouped by the subsystem or pathway that their identifiers have in BiGG, VMH, KEGG or MetaCyc, so a group may be only a fragment of its pathway.

1. Histidinol-phosphatase, EC 3.1.3.15
   H2O + L-Histidinol phosphate -> L-Histidinol + Phosphate  (cytosol)
   Genes: hisK [BSU29620]

2. Histidinol dehydrogenase, EC 1.1.1.23
   H2O + L-Histidinol + 2 NAD+ -> 3 H+ + L-Histidine + 2 NADH  (cytosol)
   Genes: hisD [BSU34910]

3. 1-(5-phosphoribosyl)-5-[(5-phosphoribosylamino)methylideneamino)imidazole-4-carboxamide isomerase, EC 5.3.1.16
   1-(5-Phosphoribosyl)-5-[(5-phosphoribosylamino)methylideneamino]imidazole-4-carboxamide <-> 5-[(5-phospho-1-deoxyribulos-1-ylamino)methylideneamino]-1-(5-phosphoribosyl)imidazole-4-carboxamide  (cytosol)
   Genes: hisA [BSU34880]

4. Phosphoribosylpyrophosphate synthetase, EC 2.7.6.1
   ATP + Alpha-D-Ribose 5-phosphate <-> AMP + H+ + 5-Phospho-alpha-D-ribose 1-diphosphate  (cytosol)
   Genes: prs [BSU00510]

5. ATP phosphoribosyltransferase, EC 2.4.2.17
   ATP + 5-Phospho-alpha-D-ribose 1-diphosphate <-> Diphosphate + 1-(5-Phosphoribosyl)-ATP  (cytosol)
   Genes: hisG [BSU34920]

6. Phosphoribosyl-ATP pyrophosphatase, EC 3.6.1.31
   H2O + 1-(5-Phosphoribosyl)-ATP -> H+ + Diphosphate + 1-(5-Phosphoribosyl)-AMP  (cytosol)
   Genes: hisIE [BSU34860]

Subsystem: Histidine metabolism